One subsystem of 438033.10 (emmamglass/ProbioticsAndWomensHealth), a genome-scale metabolic model of Ruminococcus gauvreauii: 12 reactions and 13 genes.
The model file names no subsystems; reactions are grouped by the subsystem or pathway that their identifiers have in BiGG, VMH, KEGG or MetaCyc, so a group may be only a fragment of its pathway.
The model names genes by KEGG entries, such as bhan:CGC63_05510. These are probably homologs, not this organism's own genes.

1. 2-C-methyl-D-erythritol 2,4-cyclodiphosphate synthase, EC 4.6.1.12
   2-C-methyl-D-erythritol2-4-cyclodiphosphate + CMP -> 2-phospho-4--cytidine5-diphospho-2-C-methyl-D-erythritol  (cytosol)
   Genes: bhan:CGC63_05510

2. Cdp-Me Kinase, EC 2.7.1.148
   4--cytidine5-diphospho-2-C-methyl-D-erythritol + ATP <-> ADP + H+ + 2-phospho-4--cytidine5-diphospho-2-C-methyl-D-erythritol  (cytosol)
   Genes: byl:A4V09_17135

3. (E)-4-hydroxy-3-methylbut-2-en-1-yl-diphosphate:oxidized ferredoxin, EC 1.17.7.1
   2 H+ + 2-C-methyl-D-erythritol2-4-cyclodiphosphate + 2 Reducedferredoxin <-> H2O + 1-Hydroxy-2-methyl-2-butenyl 4-diphosphate + 2 Oxidizedferredoxin  (cytosol)
   Genes: bhan:CGC63_12540

4. (E)-4-hydroxy-3-methylbut-2-en-1-yl diphosphate reductase, EC 1.17.1.2
   1-Hydroxy-2-methyl-2-butenyl 4-diphosphate + NADH + H+ -> DMAPP + H2O + NAD  (cytosol)
   Genes: sth:STH1670 or piv:NCTC13079_00754 or bhan:CGC63_06590

5. Isopentenylpyrophosphate Isomerase, EC 5.3.3.2
   Isopentenyldiphosphate <-> DMAPP  (cytosol)
   Genes: ten:LPB136_04475 or sti:Sthe_2006

6. (2E,6E)-farnesyl diphosphate synthetase, EC 2.5.1.1
   Isopentenyldiphosphate + DMAPP -> PPi + H+ + Geranyldiphosphate  (cytosol)
   Genes: rum:CK1_01950

7. (2E,6E)-farnesyl diphosphate synthase, EC 2.5.1.10
   Geranyldiphosphate + Isopentenyldiphosphate -> PPi + H+ + Farnesyldiphosphate  (cytosol)
   Genes: rum:CK1_01950

8. Heppp Synthase, EC 2.5.1.30
   Farnesyldiphosphate + 4 Isopentenyldiphosphate -> all-trans-Heptaprenyl diphosphate + 4 PPi + 4 H+  (cytosol)
   Genes: byl:A4V09_05970

9. Trans,Trans-Farnesyl-Diphosphate:Isopentenyl-Diphosphate Farnesyltranstransferase, EC 2.5.1.29
   Isopentenyldiphosphate + Farnesyldiphosphate -> Geranylgeranyl diphosphate + PPi + H+  (cytosol)
   Genes: rum:CK1_01950

10. (E)-4-hydroxy-3-methylbut-2-en-1-yl diphosphate reductase, EC 1.17.1.2
   NADPH + H+ + 1-Hydroxy-2-methyl-2-butenyl 4-diphosphate -> Isopentenyldiphosphate + H2O + NADP  (cytosol)
   Genes: sth:STH1670 or piv:NCTC13079_00754 or bhan:CGC63_06590

11. Di-Trans,Poly-Cis-Decaprenyl-Diphosphate:Isopentenyl-Diphosphate, EC 2.5.1.31
   trans,trans,cis-Geranylgeranyl diphosphate + 7 Isopentenyldiphosphate -> Bactoprenyl diphosphate + 7 PPi + 7 H+  (cytosol)
   Genes: bpro:PMF13cell1_04513

12. 1-Deoxy-D-xylulose-5-phosphate isomeroreductase, EC 1.1.1.267
   2-C-methyl-D-erythritol4-phosphate + NADP <-> NADPH + H+ + 1-deoxy-D-xylulose5-phosphate  (cytosol)
   Genes: rum:CK1_31080 or psim:KR76_10670

Subsystem: Terpenoid backbone biosynthesis